One subsystem of Path2Models BMID000000141263, a genome-scale metabolic model of Yersinia pestis (strain D182038): 1 reaction and 2 genes.
The model assigns no subsystems; reactions are grouped by the KEGG pathway of their KEGG reaction, so a group may be only a fragment of its pathway. Arrows are two-way because the pipeline did not curate directions.

- 2 H(+) + NADH(2-) + flavin mononucleotide ⇌ FMNH2 + NAD(+) in the intracellular. FMNH2:NAD+ oxidoreductase (EC 1.5.1.-, 1.5.1.29, 1.5.1.39, 1.5.1.41, 1.5.1.42), encoded by YPD8_3318 or YPD8_3224. KEGG R05705.

Genes: YPD8_3318, YPD8_3224

Subsystem: Biosynthesis of type II polyketide products